AGORA2 Escherichia coli KTE48: Zeatin biosynthesis
Organism: Escherichia coli KTE48
3 reactions and 3 genes.

1. 2-Isopentenyl-diphosphate:ATP delta2-isopentenyltransferase (2IPDPIPT)
   ATP + Dimethylallyl diphosphate + H+ <-> Isopentenyladenosine-5-triphosphate + Diphosphate  (cytosol)
   Genes: WP_000764731.1 or A1S5_RS03005

2. O-Acetyl-L-serine acetate-lyase (adding N6-substituted adenine) (ASAL)
   O-Acetyl-L-serine + trans-Zeatin <-> Acetate + H+ + Lupinate  (cytosol)
   Genes: WP_001585738.1

3. 2-Isopentenyl-diphosphate:ADP delta2-isopentenyltransferase (IPDPIPT)
   ADP + Dimethylallyl diphosphate + H+ <-> Isopnetenyladenosine-5-diphosphate + Diphosphate  (cytosol)
   Genes: A1S5_RS03005 or WP_000764731.1